HOP62 (SysBioChalmers/EnzymeConstrained_humanModels), a genome-scale metabolic model of Homo sapiens: subsystems with one or two reactions

1. HMR_5407, EC 4.2.1.1
   CO2 + H2O <-> carbonate  (extracellular)
   Genes: CA12 or CA9 or NAE1 or CA13
   Evidence: PMID 10938543, 11493685, 12713833, 12747791, 14640555, 17259996, 17504134, 17826101, 7011879, 7672338
Subsystem: Nitrogen metabolism

1. Stearoyl Coenzyme A 9-Desaturase, EC 1.14.19.1
   H+ + heptadecanoyl-CoA + NADPH + O2 -> (10Z)-heptadecenoyl-CoA + 2 H2O + NADP+  (cytosol)
   Genes: SCD or SCD5
2. Stearoyl Coenzyme A 9-Desaturase, EC 1.14.19.1
   H+ + heptadecanoyl-CoA + NADPH + O2 -> 9-heptadecenoyl-CoA + 2 H2O + NADP+  (cytosol)
   Genes: SCD or SCD5
Subsystem: Fatty acid desaturation (odd-chain)

1. Dihydrolipoyl Dehydrogenase, EC 1.8.1.4
   H+ + lipoic acid + NADH <-> dihydrolipoate + NAD+  (cytosol)
   Genes: DLD
Subsystem: Lipoic acid metabolism

1. HMR 3056
   10 CoA + 10 H2O + 10 NAD+ + 10 O2 + tricosanoyl-CoA -> 10 acetyl-CoA + 10 H+ + 10 H2O2 + 10 NADH + propanoyl-CoA  (peroxisome)
   Evidence: PMID 16756494
Subsystem: Beta oxidation of odd-chain fatty acids (peroxisomal)

1. 11Beta-Hydroxysteroid Dehydrogenase, EC 1.1.1.146
   cortisol + NADP+ -> cortisone + H+ + NADPH  (cytosol)
   Genes: HSD11B1
   Evidence: PMID 1885595
Subsystem: Glucocorticoid biosynthesis

1. Protoporphyrinogen Oxidase, Mitochondrial, EC 1.3.3.4
   3 O2 + 2 protoporphyrinogen IX -> 6 H2O + 2 protoporphyrin  (mitochondria)
   Genes: PPOX
   Evidence: PMID 8771201
2. Ferrochelatase, Mitochondrial, EC 4.99.1.1
   Fe2+ + protoporphyrin -> 2 H+ + heme  (mitochondria)
   Genes: FECH
   Evidence: PMID 7983009
Subsystem: Heme synthesis

1. Heme Oxygenase 1, EC 1.14.99.3
   5 H+ + heme + 3 NADPH + 3 O2 -> biliverdin + CO + Fe2+ + 3 H2O + 3 NADP+  (cytosol)
   Genes: HMOX1 or HMOX2
   Evidence: PMID 16356137
2. UDP-Glucuronosyltransferase 1-10 Precursor, Cytosol
   bilirubin + UDP-glucuronate <-> bilirubin-monoglucuronoside + UDP  (cytosol)
   Evidence: PMID 21749716
Subsystem: Heme degradation

1. Phenylalanine Transaminase, Mitochondrial, EC 2.6.1.58
   AKG + phenylalanine <-> glutamate + phenylpyruvate  (mitochondria)
   Genes: GOT2
Subsystem: Phenylalanine metabolism

1. FAD Diphosphatase, EC 3.6.1.18, 3.6.1.9
   FAD + H2O -> AMP + 2 H+ + FMN  (extracellular)
   Genes: ENPP1
Subsystem: Vitamin B2 metabolism

1. Phosphopantothenate-Cysteine Ligase, EC 3.1.3.4
   ATP + cysteine + D-4-phosphopantothenate -> (R)-4-phosphopantothenoyl-cysteine + AMP + H+ + PPi  (cytosol)
   Genes: PPCS
Subsystem: CoA synthesis